Cardiolipin Biosynthesis CL(16:0/20:5(5Z,8Z,11Z,14Z,17Z)/22:6(4Z,7Z,10Z,13Z,16Z,19Z)/20:3(11Z,14Z,17Z)) (SMP0207737)

Organism: Homo sapiens
Category: Metabolite Pathway / Metabolic

Description:
Cardiolipin (CL) is an important component of the inner mitochondrial membrane where it constitutes about 20% of the total lipid composition. It is essential for the optimal function of numerous enzymes that are involved in mitochondrial energy metabolism (Wikipedia). Cardiolipin biosynthesis occurs mainly in the mitochondria, but there also exists an alternative synthesis route for CDP-diacylglycerol that takes place in the endoplasmic reticulum. This second route may supplement this pathway. All membrane-localized enzymes are coloured dark green in the image. First, dihydroxyacetone phosphate (or glycerone phosphate) from glycolysis is used by the cytosolic enzyme glycerol-3-phosphate dehydrogenase [NAD(+)] to synthesize sn-glycerol 3-phosphate. Second, the mitochondrial outer membrane enzyme glycerol-3-phosphate acyltransferase esterifies an acyl-group to the sn-1 position of sn-glycerol 3-phosphate to form 1-acyl-sn-glycerol 3-phosphate (lysophosphatidic acid or LPA). Third, the enzyme 1-acyl-sn-glycerol-3-phosphate acyltransferase converts LPA into phosphatidic acid (PA or 1,2-diacyl-sn-glycerol 3-phosphate) by esterifying an acyl-group to the sn-2 position of the glycerol backbone. PA is then transferred to the inner mitochondrial membrane to continue cardiolipin synthesis. Fourth, magnesium-dependent phosphatidate cytidylyltransferase catalyzes the conversion of PA into CDP-diacylglycerol. Fifth, CDP-diacylglycerol--glycerol-3-phosphate 3-phosphatidyltransferase synthesizes phosphatidylglycerophosphate (PGP). Sixth, phosphatidylglycerophosphatase and protein-tyrosine phosphatase dephosphorylates PGP to form phosphatidylglycerol (PG). Last, cardiolipin synthase catalyzes the synthesis of cardiolipin by transferring a phosphatidyl group from a second CDP-diacylglycerol to PG. It requires a divalent metal cation cofactor.

Reactions among these elements:
1. Dihydroxyacetone phosphate + NADH => Glycerol 3-phosphate + NAD; catalysed by Glycerol-3-phosphate dehydrogenase [NAD(+)], cytoplasmic (GPD1)
2. CDP-DG(16:0/20:5(5Z,8Z,11Z,14Z,17Z)) + Glycerol 3-phosphate => PGP(16:0/20:5(5Z,8Z,11Z,14Z,17Z)) + Cytidine monophosphate; catalysed by CDP-diacylglycerol--glycerol-3-phosphate 3-phosphatidyltransferase, mitochondrial
3. LysoPA(16:0/0:0) + Eicosapentaenoyl-CoA => Coenzyme A + PA(16:0/20:5(5Z,8Z,11Z,14Z,17Z)); catalysed by 1-Acyl-sn-glycerol-3-phosphate acyltransferase epsilon

Proteins:
Glycerol-3-phosphate dehydrogenase [NAD(+)], cytoplasmic (GPD1, P21695); 1-Acyl-sn-glycerol-3-phosphate acyltransferase epsilon (AGPAT5, Q9NUQ2); Phosphatidate cytidylyltransferase 2 (CDS2, O95674); CDP-diacylglycerol--glycerol-3-phosphate 3-phosphatidyltransferase, mitochondrial (PGS1, Q32NB8); Phosphatidylglycerophosphatase and protein-tyrosine phosphatase 1 (PTPMT1, Q8WUK0); Cardiolipin synthase (CRLS1, Q9UJA2); Glycerol-3-phosphate acyltransferase

Genes in the diagram:
GPAM

Metabolites:
CDP-DG(16:0/20:5(5Z,8Z,11Z,14Z,17Z)); Coenzyme A; Cytidine monophosphate; Cytidine triphosphate; Dihydroxyacetone phosphate; Eicosapentaenoyl-CoA; Glycerol 3-phosphate; Hydrogen Ion; LysoPA(16:0/0:0); NAD; NADH; PA(16:0/20:5(5Z,8Z,11Z,14Z,17Z)); PG(16:0/16:0); PGP(16:0/20:5(5Z,8Z,11Z,14Z,17Z)); Phosphate; Pyrophosphate; Water

References:
PMID 16678169, PMID 21173190, PMID 22409430, PMID 16460752, PMID 24549054, PMID 7772607, PMID 14702039, PMID 17974005